Pathway: Metabolic pathways - Aeromonas sp. ASNIH3 (part 4 of 8)
KEGG pathway aea01100
Organism: Aeromonas sp. ASNIH3 (Prokaryotes > Bacteria > other Gammaproteobacteria > Aeromonas)
Genes are placed on KEGG's reference pathway by orthology. The organism may not use every step.

UDP-Glc biosynthesis, Glc => UDP-Glc (module M00549, complete in this genome):
(3) D-Glucose 1-phosphate <=> UDP-glucose. UTP + D-Glucose 1-phosphate <=> Diphosphate + UDP-glucose (R00289, EC 2.7.7.9). Catalysed by UTP--glucose-1-phosphate uridylyltransferase: galU (C2U39_04235).

Glycine cleavage system (module M00621, complete in this genome):
(1) Glycine + Lipoylprotein <=> [Protein]-S8-aminomethyldihydrolipoyllysine + CO2 (R03425, EC 1.4.4.2). Catalysed by glycine cleavage system P protein (glycine dehydrogenase): C2U39_12800.
(2) [Protein]-S8-aminomethyldihydrolipoyllysine + Tetrahydrofolate <=> Dihydrolipoylprotein + 5,10-Methylenetetrahydrofolate + Ammonia (R04125, EC 2.1.2.10). Catalysed by glycine cleavage system T protein (aminomethyltransferase): gcvT (C2U39_12810).
(3) Dihydrolipoylprotein <=> Lipoylprotein. Dihydrolipoylprotein + NAD+ <=> Lipoylprotein + NADH + H+ (R03815, EC 1.8.1.4). Catalysed by dihydrolipoyl dehydrogenase: lpdA.
(4) From the substrate of step 2: Glycine + Tetrahydrofolate <=> Ammonia + 5,10-Methylenetetrahydrofolate. Glycine + Tetrahydrofolate + NAD+ <=> 5,10-Methylenetetrahydrofolate + Ammonia + CO2 + NADH + H+ (R01221, EC 1.4.1.27). Catalysed by glycine cleavage system P protein (glycine dehydrogenase): C2U39_12800; dihydrolipoyl dehydrogenase: lpdA; glycine cleavage system T protein (aminomethyltransferase): gcvT; glycine cleavage system H protein: gcvH (C2U39_12805).

Galactose degradation, Leloir pathway, galactose => alpha-D-glucose-1P (module M00632, complete in this genome):
(1) D-Galactose <=> alpha-D-Galactose (R10619, EC 5.1.3.3). Catalysed by aldose 1-epimerase: C2U39_20590.
(2) alpha-D-Galactose <=> alpha-D-Galactose 1-phosphate. ATP + alpha-D-Galactose <=> ADP + alpha-D-Galactose 1-phosphate (R01092, EC 2.7.1.6). Catalysed by galactokinase: C2U39_20585.
(3) alpha-D-Galactose 1-phosphate + UDP-glucose <=> UDP-alpha-D-galactose + D-Glucose 1-phosphate. UDP-glucose + alpha-D-Galactose 1-phosphate <=> D-Glucose 1-phosphate + UDP-alpha-D-galactose (R00955, EC 2.7.7.12). Catalysed by UDPglucose--hexose-1-phosphate uridylyltransferase: C2U39_20580.
(4) UDP-alpha-D-galactose <=> UDP-glucose. UDP-glucose <=> UDP-alpha-D-galactose (R00291, EC 5.1.3.2). Catalysed by UDP-glucose 4-epimerase: galE (C2U39_16990), galE (C2U39_20575).

Dissimilatory nitrate reduction, nitrate => ammonia (module M00530, complete in this genome):
(1) Nitrate <=> Nitrite. Nitrite + Acceptor + H2O <=> Nitrate + Reduced acceptor (R00798, EC 1.7.99.-). Catalysed by assimilatory nitrate reductase catalytic subunit: C2U39_04890; nitrate reductase (cytochrome): C2U39_07465; nitrate reductase (cytochrome), electron transfer subunit: C2U39_07480. Alternatively: 2 Ferrocytochrome + Nitrate <=> 2 Ferricytochrome + Nitrite + H2O (R03071, EC 1.9.6.1). Catalysed by nitrate reductase (cytochrome): C2U39_07465.
(2) Nitrite <=> Ammonia. Ammonia + 3 NAD+ + 2 H2O <=> Nitrite + 3 NADH + 3 H+ (R00787, EC 1.7.1.15). Catalysed by nitrite reductase (NADH) large subunit: C2U39_04920, C2U39_20675; nitrite reductase (NADH) small subunit: nirD (C2U39_04925), nirD (C2U39_20680). Alternatively: Ammonia + 2 H2O + 6 Ferricytochrome c <=> Nitrite + 6 Ferrocytochrome c + 6 H+ (R05712, EC 1.7.2.2). Catalysed by nitrite reductase (cytochrome c-552): nrfA (C2U39_12155).

Leucine biosynthesis, 2-oxoisovalerate => 2-oxoisocaproate (module M00432, complete in this genome):
(1) 3-Methyl-2-oxobutanoic acid + Acetyl-CoA <=> alpha-Isopropylmalate. alpha-Isopropylmalate + CoA <=> Acetyl-CoA + 3-Methyl-2-oxobutanoic acid + H2O (R01213, EC 2.3.3.13). Catalysed by 2-isopropylmalate synthase: leuA (C2U39_13420), C2U39_18045.
(2) alpha-Isopropylmalate => (2R,3S)-3-Isopropylmalate. alpha-Isopropylmalate <=> 2-Isopropylmaleate + H2O (R03968, EC 4.2.1.33). Catalysed by 3-isopropylmalate/(R)-2-methylmalate dehydratase large subunit: leuC (C2U39_18055); 3-isopropylmalate/(R)-2-methylmalate dehydratase small subunit: leuD (C2U39_18060). Then: (2R,3S)-3-Isopropylmalate <=> 2-Isopropylmaleate + H2O (R04001, EC 4.2.1.33). Catalysed by 3-isopropylmalate/(R)-2-methylmalate dehydratase large subunit: leuC; 3-isopropylmalate/(R)-2-methylmalate dehydratase small subunit: leuD.
(3) (2R,3S)-3-Isopropylmalate <=> 4-Methyl-2-oxopentanoate. (2R,3S)-3-Isopropylmalate + NAD+ <=> (2S)-2-Isopropyl-3-oxosuccinate + NADH + H+ (R04426, EC 1.1.1.85). Catalysed by 3-isopropylmalate dehydrogenase: leuB (C2U39_18050). Then: 4-Methyl-2-oxopentanoate + CO2 <=> (2S)-2-Isopropyl-3-oxosuccinate (R01652). Non-enzymatic.

Fatty acid biosynthesis, initiation (module M00082, complete in this genome):
(1) Acetyl-CoA <=> Malonyl-CoA. ATP + Acetyl-CoA + HCO3- <=> ADP + Orthophosphate + Malonyl-CoA (R00742, EC 6.4.1.2). Catalysed by acetyl-CoA carboxylase, biotin carboxylase subunit: accC (C2U39_05135); acetyl-CoA carboxylase carboxyl transferase subunit alpha: C2U39_16505; acetyl-CoA carboxylase carboxyl transferase subunit beta: C2U39_13175; acetyl-CoA carboxylase biotin carboxyl carrier protein: C2U39_05140.
(2) Malonyl-CoA <=> Malonyl-[acyl-carrier protein]. Malonyl-CoA + Acyl-carrier protein <=> CoA + Malonyl-[acyl-carrier protein] (R01626, EC 2.3.1.39). Catalysed by [acyl-carrier-protein] S-malonyltransferase: fabD (C2U39_10920).
(3) From the substrate of step 1: Acetyl-CoA <=> Acetyl-[acyl-carrier protein]. Reaction R01624. No gene is listed for this step.
(4) Acetyl-[acyl-carrier protein] + Malonyl-[acyl-carrier protein] <=> Acetoacetyl-[acp]. Reaction R04355 (C2U39_09345, C2U39_10935), as in step 1 of module M00083.
* Alternative to steps 3-4: Acetyl-CoA + Malonyl-[acyl-carrier protein] <=> Acetoacetyl-[acp]. Acetyl-CoA + Malonyl-[acyl-carrier protein] <=> Acetoacetyl-[acp] + CoA + CO2 (R10707, EC 2.3.1.180). Catalysed by 3-oxoacyl-[acyl-carrier-protein] synthase III: C2U39_10915, C2U39_17405.

Pyruvate oxidation, pyruvate => acetyl-CoA (module M00307, complete in this genome):
(1) Pyruvate + Thiamin diphosphate => 2-(alpha-Hydroxyethyl)thiamine diphosphate. Pyruvate + Thiamin diphosphate <=> 2-(alpha-Hydroxyethyl)thiamine diphosphate + CO2 (R00014, EC 1.2.4.1, 2.2.1.6). Catalysed by pyruvate dehydrogenase E1 component: aceE (C2U39_02740); acetolactate synthase I/II/III large subunit: C2U39_18020, C2U39_20920; acetolactate synthase I/III small subunit: C2U39_18015; acetolactate synthase II small subunit: C2U39_20915.
(2) 2-(alpha-Hydroxyethyl)thiamine diphosphate + Enzyme N6-(lipoyl)lysine <=> [Dihydrolipoyllysine-residue acetyltransferase] S-acetyldihydrolipoyllysine + Thiamin diphosphate (R03270, EC 1.2.4.1). Catalysed by pyruvate dehydrogenase E1 component: aceE.
(3) [Dihydrolipoyllysine-residue acetyltransferase] S-acetyldihydrolipoyllysine => Acetyl-CoA + Enzyme N6-(dihydrolipoyl)lysine. Acetyl-CoA + Enzyme N6-(dihydrolipoyl)lysine <=> CoA + [Dihydrolipoyllysine-residue acetyltransferase] S-acetyldihydrolipoyllysine (R02569, EC 2.3.1.12). Catalysed by pyruvate dehydrogenase E2 component (dihydrolipoyllysine-residue acetyltransferase): aceF (C2U39_02745).
* Alternative to steps 1-3: Pyruvate <=> Acetyl-CoA. Pyruvate + CoA + NAD+ <=> Acetyl-CoA + CO2 + NADH + H+ (R00209, EC 1.2.1.104). Catalysed by pyruvate dehydrogenase E1 component: aceE; dihydrolipoyl dehydrogenase: lpdA; pyruvate dehydrogenase E2 component (dihydrolipoyllysine-residue acetyltransferase): aceF. Alternatively: 2 Reduced ferredoxin + Acetyl-CoA + CO2 + 2 H+ <=> 2 Oxidized ferredoxin + Pyruvate + CoA (R01196, EC 1.2.7.1). Catalysed by pyruvate-ferredoxin/flavodoxin oxidoreductase: nifJ (C2U39_07035). Alternatively: Pyruvate + CoA + Oxidized flavodoxin <=> Acetyl-CoA + CO2 + Reduced flavodoxin (R10866, EC 1.2.8.1). Catalysed by pyruvate-ferredoxin/flavodoxin oxidoreductase: nifJ.
(4) Enzyme N6-(dihydrolipoyl)lysine <=> Enzyme N6-(lipoyl)lysine. Reaction R07618 (lpdA), as in step 6 of module M00009.

dTDP-L-Rha biosynthesis, Glc-1P => dTDP-L-Rha (module M00793, complete in this genome):
(1) D-Glucose 1-phosphate <=> dTDP-glucose. dTTP + D-Glucose 1-phosphate <=> Diphosphate + dTDP-glucose (R02328, EC 2.7.7.24). Catalysed by glucose-1-phosphate thymidylyltransferase: rfbA (C2U39_14470).
(2) dTDP-glucose <=> dTDP-4-oxo-6-deoxy-D-glucose. dTDP-glucose <=> dTDP-4-oxo-6-deoxy-D-glucose + H2O (R06513, EC 4.2.1.46). Catalysed by dTDP-glucose 4,6-dehydratase: rfbB (C2U39_14475).
(3) dTDP-4-oxo-6-deoxy-D-glucose <=> dTDP-4-dehydro-beta-L-rhamnose (R06514, EC 5.1.3.13). Catalysed by dTDP-4-dehydrorhamnose 3,5-epimerase: rfbC (C2U39_14405).
(4) dTDP-4-dehydro-beta-L-rhamnose <=> dTDP-L-rhamnose. dTDP-L-rhamnose + NADP+ <=> dTDP-4-dehydro-beta-L-rhamnose + NADPH + H+ (R02777, EC 1.1.1.133). Catalysed by dTDP-4-dehydrorhamnose reductase: rfbD (C2U39_14415).

Glycogen biosynthesis, glucose-1P => glycogen/starch (module M00854, complete in this genome):
(1) D-Glucose 1-phosphate <=> UDP-glucose. Reaction R00289 (galU), as in step 3 of module M00549.
(2) UDP-glucose <=> Amylose. Reaction R00292. No gene is listed for this step.
(3) From the substrate of step 1: D-Glucose 1-phosphate <=> ADP-glucose. ATP + D-Glucose 1-phosphate <=> Diphosphate + ADP-glucose (R00948, EC 2.7.7.27). Catalysed by glucose-1-phosphate adenylyltransferase: glgC (C2U39_03070), glgC (C2U39_09075).
(4) ADP-glucose <=> Amylose. ADP-glucose + Amylose <=> ADP + Amylose (R02421, EC 2.4.1.21). Catalysed by starch synthase: C2U39_03065.
(5) Amylose <=> Starch (R02110, EC 2.4.1.18). Catalysed by 1,4-alpha-glucan branching enzyme: C2U39_18505.

Lipoic acid biosynthesis, plants and bacteria, octanoyl-ACP => dihydrolipoyl-E2/H (module M00881, complete in this genome):
(1) Octanoyl-[acp] <=> [Lipoyl-carrier protein E2]-N6-octanoyl-L-lysine. Octanoyl-[acp] + Lipoyl-carrier protein E2 <=> [Lipoyl-carrier protein E2]-N6-octanoyl-L-lysine + Acyl-carrier protein (R12427, EC 2.3.1.181). Catalysed by lipoyl(octanoyl) transferase: C2U39_05470.
(2) [Lipoyl-carrier protein E2]-N6-octanoyl-L-lysine <=> Enzyme N6-(dihydrolipoyl)lysine. [Lipoyl-carrier protein E2]-N6-octanoyl-L-lysine + [Fe-S] cluster scaffold protein carrying a [4Fe-4S]2+ cluster + 2 S-Adenosyl-L-methionine + 2 Reduced [2Fe-2S] ferredoxin + 8 H+ <=> Enzyme N6-(dihydrolipoyl)lysine + [Fe-S] cluster scaffold protein + 2 Hydrogen sulfide + 4 Fe2+ + 2 L-Methionine + 2 5'-Deoxyadenosine + 2 Oxidized [2Fe-2S] ferredoxin (R12423, EC 2.8.1.8). Catalysed by lipoyl synthase: lipA (C2U39_05465).
(3) From the substrate of step 1: Octanoyl-[acp] <=> [Glycine cleavage system H]-N6-octanoyl-L-lysine. Octanoyl-[acp] + Glycine cleavage system H <=> [Glycine cleavage system H]-N6-octanoyl-L-lysine + Acyl-carrier protein (R12428, EC 2.3.1.181). Catalysed by lipoyl(octanoyl) transferase: C2U39_05470.
(4) [Glycine cleavage system H]-N6-octanoyl-L-lysine <=> Dihydrolipoylprotein. [Glycine cleavage system H]-N6-octanoyl-L-lysine + [Fe-S] cluster scaffold protein carrying a [4Fe-4S]2+ cluster + 2 S-Adenosyl-L-methionine + 2 Reduced [2Fe-2S] ferredoxin + 8 H+ <=> Dihydrolipoylprotein + [Fe-S] cluster scaffold protein + 2 Hydrogen sulfide + 4 Fe2+ + 2 L-Methionine + 2 5'-Deoxyadenosine + 2 Oxidized [2Fe-2S] ferredoxin (R12424, EC 2.8.1.8). Catalysed by lipoyl synthase: lipA.

UDP-MurNAc biosynthesis, anhMurNAc => UDP-MurNAc (module M00996, complete in this genome):
(1) 1,6-Anhydro-N-acetyl-beta-muramate <=> N-Acetylmuramic acid 6-phosphate. ATP + 1,6-Anhydro-N-acetyl-beta-muramate + H2O <=> ADP + N-Acetylmuramic acid 6-phosphate (R12755, EC 2.7.1.170). Catalysed by anhydro-N-acetylmuramic acid kinase: C2U39_06330.
(2) N-Acetylmuramic acid 6-phosphate <=> N-Acetylmuramate. N-Acetylmuramic acid 6-phosphate + H2O <=> N-Acetylmuramate + Orthophosphate (R11785, EC 3.1.3.105). Catalysed by N-acetyl-D-muramate 6-phosphate phosphatase: gph (C2U39_11520).
(3) N-Acetylmuramate <=> N-Acetylmuramic acid alpha-1-phosphate. N-Acetylmuramate + ATP <=> N-Acetylmuramic acid alpha-1-phosphate + ADP (R11024, EC 2.7.1.221). Catalysed by N-acetylmuramate 1-kinase: C2U39_17750.
(4) N-Acetylmuramic acid alpha-1-phosphate <=> UDP-N-acetylmuramate. N-Acetylmuramic acid alpha-1-phosphate + UTP <=> UDP-N-acetylmuramate + Diphosphate (R11025, EC 2.7.7.99). Catalysed by N-acetyl-alpha-D-muramate 1-phosphate uridylyltransferase: C2U39_17745.

Serine biosynthesis, glycerate-3P => serine (module M00020, complete in this genome):
(1) 3-Phospho-D-glycerate <=> 3-Phosphonooxypyruvate. 3-Phospho-D-glycerate + NAD+ <=> 3-Phosphonooxypyruvate + NADH + H+ (R01513, EC 1.1.1.95). Catalysed by D-3-phosphoglycerate dehydrogenase / 2-oxoglutarate reductase: C2U39_05100, C2U39_13455.
(2) 3-Phosphonooxypyruvate <=> O-Phospho-L-serine. O-Phospho-L-serine + 2-Oxoglutarate <=> 3-Phosphonooxypyruvate + L-Glutamate (R04173, EC 2.6.1.52). Catalysed by phosphoserine aminotransferase: C2U39_09190.
(3) O-Phospho-L-serine <=> L-Serine. O-Phospho-L-serine + H2O <=> L-Serine + Orthophosphate (R00582, EC 3.1.3.3). Catalysed by phosphoserine phosphatase: serB (C2U39_19520).

Phenylalanine biosynthesis, chorismate => phenylpyruvate => phenylalanine (module M00024, complete in this genome):
(1) Chorismate <=> Prephenate (R01715, EC 5.4.99.5). Catalysed by chorismate mutase / prephenate dehydratase: pheA (C2U39_17090); chorismate mutase / prephenate dehydrogenase: tyrA (C2U39_07795).
(2) Prephenate <=> Phenylpyruvate. Prephenate <=> Phenylpyruvate + H2O + CO2 (R01373, EC 4.2.1.51). Catalysed by chorismate mutase / prephenate dehydratase: pheA.
(3) Phenylpyruvate <=> L-Phenylalanine. L-Phenylalanine + 2-Oxoglutarate <=> Phenylpyruvate + L-Glutamate (R00694, EC 2.6.1.1, 2.6.1.57, 2.6.1.9). Catalysed by aspartate aminotransferase: C2U39_13975; histidinol-phosphate aminotransferase: C2U39_10600; aromatic-amino-acid transaminase: C2U39_18805.

Proline biosynthesis, glutamate => proline (module M00015, complete in this genome):
(1) L-Glutamate <=> L-Glutamyl 5-phosphate. ATP + L-Glutamate <=> ADP + L-Glutamyl 5-phosphate (R00239, EC 2.7.2.11). Catalysed by glutamate 5-kinase: C2U39_04860.
(2) L-Glutamyl 5-phosphate <=> L-Glutamate 5-semialdehyde. L-Glutamate 5-semialdehyde + Orthophosphate + NADP+ <=> L-Glutamyl 5-phosphate + NADPH + H+ (R03313, EC 1.2.1.41). Catalysed by glutamate-5-semialdehyde dehydrogenase: C2U39_04865.
(3) L-Glutamate 5-semialdehyde <=> (S)-1-Pyrroline-5-carboxylate. L-Glutamate 5-semialdehyde <=> (S)-1-Pyrroline-5-carboxylate + H2O (R03314). Non-enzymatic.
(4) (S)-1-Pyrroline-5-carboxylate <=> L-Proline. L-Proline + NADP+ <=> (S)-1-Pyrroline-5-carboxylate + NADPH + H+ (R01251, EC 1.5.1.2). Catalysed by pyrroline-5-carboxylate reductase: C2U39_19420.

Phosphatidylethanolamine (PE) biosynthesis, PA => PS => PE (module M00093, complete in this genome):
(1) Phosphatidate <=> CDP-diacylglycerol. CTP + Phosphatidate <=> Diphosphate + CDP-diacylglycerol (R01799, EC 2.7.7.41). Catalysed by phosphatidate cytidylyltransferase: C2U39_16560.
(2) CDP-diacylglycerol <=> Phosphatidylserine. CDP-diacylglycerol + L-Serine <=> CMP + Phosphatidylserine (R01800, EC 2.7.8.8). Catalysed by CDP-diacylglycerol---serine O-phosphatidyltransferase: C2U39_00655.
(3) Phosphatidylserine <=> Phosphatidylethanolamine. Phosphatidylserine <=> Phosphatidylethanolamine + CO2 (R02055, EC 4.1.1.65). Catalysed by phosphatidylserine decarboxylase: psd (C2U39_04650), C2U39_20490.

Arginine biosynthesis, ornithine => arginine (module M00844, complete in this genome):
(1) Carbamoyl phosphate + L-Ornithine <=> L-Citrulline. Carbamoyl phosphate + L-Ornithine <=> Orthophosphate + L-Citrulline (R01398, EC 2.1.3.3). Catalysed by ornithine carbamoyltransferase: C2U39_03415, argF (C2U39_20525).
(2) L-Citrulline + L-Aspartate <=> N-(L-Arginino)succinate. ATP + L-Citrulline + L-Aspartate <=> AMP + Diphosphate + N-(L-Arginino)succinate (R01954, EC 6.3.4.5). Catalysed by argininosuccinate synthase: C2U39_03420.
(3) N-(L-Arginino)succinate <=> L-Arginine + Fumarate. N-(L-Arginino)succinate <=> Fumarate + L-Arginine (R01086, EC 4.3.2.1). Catalysed by argininosuccinate lyase: C2U39_03425.

Cysteine biosynthesis, serine => cysteine (module M00021, complete in this genome):
(1) L-Serine <=> O-Acetyl-L-serine. L-Serine + Acetyl-CoA <=> O-Acetyl-L-serine + CoA (R00586, EC 2.3.1.30). Catalysed by serine O-acetyltransferase: C2U39_21180.
(2) O-Acetyl-L-serine + Hydrogen sulfide <=> L-Cysteine. O-Acetyl-L-serine + Hydrogen sulfide <=> L-Cysteine + Acetate (R00897, EC 2.5.1.47). Catalysed by cysteine synthase: cysK (C2U39_15750).

Glutathione biosynthesis, glutamate => glutathione (module M00118, complete in this genome):
(1) L-Glutamate <=> gamma-L-Glutamyl-L-cysteine. ATP + L-Glutamate + L-Cysteine <=> ADP + Orthophosphate + gamma-L-Glutamyl-L-cysteine (R00894, EC 6.3.2.2). Catalysed by glutamate---cysteine ligase: C2U39_18975.
(2) gamma-L-Glutamyl-L-cysteine <=> Glutathione. ATP + gamma-L-Glutamyl-L-cysteine + Glycine <=> ADP + Orthophosphate + Glutathione (R00497, EC 6.3.2.3). Catalysed by glutathione synthase: C2U39_06275.

Phosphate acetyltransferase-acetate kinase pathway, acetyl-CoA => acetate (module M00579, complete in this genome):
(1) Acetyl-CoA <=> Acetyl phosphate. Acetyl-CoA + Orthophosphate <=> CoA + Acetyl phosphate (R00230, EC 2.3.1.8). Catalysed by phosphate acetyltransferase: C2U39_18010.
(2) Acetyl phosphate <=> Acetate. ATP + Acetate <=> ADP + Acetyl phosphate (R00315, EC 2.7.2.1). Catalysed by acetate kinase: C2U39_04315, C2U39_18005.

Proline degradation, proline => glutamate (module M00970, complete in this genome):
(1) L-Proline <=> (S)-1-Pyrroline-5-carboxylate. L-Proline + Quinone <=> (S)-1-Pyrroline-5-carboxylate + Hydroquinone (R01253, EC 1.5.5.2). Catalysed by RHH-type transcriptional regulator, proline utilization regulon repressor / proline dehydrogenase / delta 1-pyrroline-5-carboxylate dehydrogenase: putA (C2U39_17495).
(2) (S)-1-Pyrroline-5-carboxylate <=> L-Glutamate 5-semialdehyde. L-Glutamate 5-semialdehyde <=> (S)-1-Pyrroline-5-carboxylate + H2O (R03314). Non-enzymatic.
(3) L-Glutamate 5-semialdehyde <=> L-Glutamate. L-Glutamate 5-semialdehyde + NADP+ + H2O <=> L-Glutamate + NADPH + H+ (R13148, EC 1.2.1.88). Catalysed by RHH-type transcriptional regulator, proline utilization regulon repressor / proline dehydrogenase / delta 1-pyrroline-5-carboxylate dehydrogenase: putA.

UDP-GlcA/GalA biosynthesis, UDP-Glc => UDP-GlcA => UDP-GalA (module M00999, complete in this genome):
(1) UDP-glucose <=> UDP-glucuronate. UDP-glucose + H2O + 2 NAD+ <=> UDP-glucuronate + 2 NADH + 2 H+ (R00286, EC 1.1.1.22). Catalysed by UDPglucose 6-dehydrogenase: C2U39_14400, C2U39_17695.
(2) UDP-glucuronate <=> UDP-D-galacturonate (R01385, EC 5.1.3.6). Catalysed by UDP-glucuronate 4-epimerase: C2U39_17700.

Reductive citrate cycle (Arnon-Buchanan cycle) (module M00173, partly present):
(1) Acetyl-CoA <=> Pyruvate. Reaction R01196 (nifJ), as in the alternative to steps 1-3 of module M00307. Alternatively: Reaction R10866 (nifJ), as in the alternative to steps 1-3 of module M00307.
(2) Pyruvate <=> Phosphoenolpyruvate. ATP + Pyruvate + H2O <=> AMP + Phosphoenolpyruvate + Orthophosphate (R00199, EC 2.7.9.2). Catalysed by pyruvate, water dikinase: C2U39_13245.
(3) Phosphoenolpyruvate <=> Oxaloacetate. Orthophosphate + Oxaloacetate <=> H2O + Phosphoenolpyruvate + CO2 (R00345, EC 4.1.1.31). Catalysed by phosphoenolpyruvate carboxylase: C2U39_03395.
(4) Oxaloacetate <=> (S)-Malate. Reaction R00342 (C2U39_19290), as in step 10 of module M00009.
(5) (S)-Malate <=> Fumarate. Reaction R01082 (C2U39_11995, fumC), as in step 9 of module M00009.
(6) Fumarate <=> Succinate. Reaction R02164 (C2U39_09375, sdhB, C2U39_09365, sdhD, C2U39_05730, C2U39_05725, C2U39_05720, C2U39_05715), as in step 8 of module M00009.
(7) Succinate <=> Succinyl-CoA. Reaction R00405 (C2U39_09400, C2U39_09395), as in step 7 of module M00009.
(8) Succinyl-CoA <=> 2-Oxoglutarate. Reaction R01197. No gene is listed for this step.
(9) 2-Oxoglutarate <=> Isocitrate. Reaction R00267 (C2U39_15050), as in step 3 of module M00009.
(10) Isocitrate <=> cis-Aconitate. Reaction R01900 (acnB), as in step 2 of module M00009.
(11) cis-Aconitate <=> Citrate. Reaction R01325 (acnB), as in step 2 of module M00009.
(12) Citrate <=> (3S)-Citryl-CoA. Reaction R01322. No gene is listed for this step.
(13) (3S)-Citryl-CoA <=> Oxaloacetate + Acetyl-CoA. Reaction R00354. No gene is listed for this step.

Reductive pentose phosphate cycle (Calvin cycle) (module M00165, partly present):
(1) CO2 + D-Ribulose 1,5-bisphosphate <=> 3-Phospho-D-glycerate. Reaction R00024. No gene is listed for this step.
(2) 3-Phospho-D-glycerate <=> 3-Phospho-D-glyceroyl phosphate. Reaction R01512 (pgk), as in step 7 of module M00001.
(3) 3-Phospho-D-glyceroyl phosphate <=> D-Glyceraldehyde 3-phosphate. Reaction R01061 (C2U39_05055, gap), as in step 6 of module M00001.
(4) D-Glyceraldehyde 3-phosphate <=> Glycerone phosphate. Reaction R01015 (C2U39_05315, C2U39_11750), as in step 5 of module M00001.
(5) D-Glyceraldehyde 3-phosphate + Glycerone phosphate <=> D-Fructose 1,6-bisphosphate. Reaction R01068 (C2U39_03575), as in step 4 of module M00001.
(6) D-Fructose 1,6-bisphosphate <=> D-Fructose 6-phosphate. Reaction R00762 (glpX, C2U39_09770), as in step 8 of module M00003.
(7) D-Fructose 6-phosphate + D-Glyceraldehyde 3-phosphate <=> D-Erythrose 4-phosphate + D-Xylulose 5-phosphate. Reaction R01067 (tkt), as in step 1 of module M00007.
(8) D-Erythrose 4-phosphate + Glycerone phosphate <=> Sedoheptulose 1,7-bisphosphate. Sedoheptulose 1,7-bisphosphate <=> Glycerone phosphate + D-Erythrose 4-phosphate (R01829, EC 4.1.2.13). Catalysed by fructose-bisphosphate aldolase, class II: C2U39_03575.
(9) From the product of step 7: D-Erythrose 4-phosphate + D-Fructose 6-phosphate <=> Sedoheptulose 7-phosphate + D-Glyceraldehyde 3-phosphate. Reaction R08575 (tal), as in step 2 of module M00007.
(10) From the product of step 8: Sedoheptulose 1,7-bisphosphate <=> Sedoheptulose 7-phosphate. Reaction R01845. No gene is listed for this step.
(11) Sedoheptulose 7-phosphate + D-Glyceraldehyde 3-phosphate <=> D-Ribose 5-phosphate + D-Xylulose 5-phosphate. Reaction R01641 (tkt), as in step 3 of module M00007.
(12) D-Ribose 5-phosphate <=> D-Ribulose 5-phosphate. Reaction R01056. No gene is listed for this step.
(13) From the product of step 11: D-Xylulose 5-phosphate <=> D-Ribulose 5-phosphate. Reaction R01529 (C2U39_05860), as in step 4 of module M00007.
(14) D-Ribulose 5-phosphate <=> D-Ribulose 1,5-bisphosphate. ATP + D-Ribulose 5-phosphate <=> ADP + D-Ribulose 1,5-bisphosphate (R01523, EC 2.7.1.19). Catalysed by phosphoribulokinase: C2U39_17600.

C5 isoprenoid biosynthesis, non-mevalonate pathway (module M00096, partly present):
(1) D-Glyceraldehyde 3-phosphate + Pyruvate <=> 1-Deoxy-D-xylulose 5-phosphate. Pyruvate + D-Glyceraldehyde 3-phosphate <=> 1-Deoxy-D-xylulose 5-phosphate + CO2 (R05636, EC 2.2.1.7). Catalysed by 1-deoxy-D-xylulose-5-phosphate synthase: C2U39_05255.
(2) 1-Deoxy-D-xylulose 5-phosphate <=> 2-C-Methyl-D-erythritol 4-phosphate. 2-C-Methyl-D-erythritol 4-phosphate + NADP+ <=> 1-Deoxy-D-xylulose 5-phosphate + NADPH + H+ (R05688, EC 1.1.1.267). Catalysed by 1-deoxy-D-xylulose-5-phosphate reductoisomerase: C2U39_16555.
(3) 2-C-Methyl-D-erythritol 4-phosphate <=> 4-(Cytidine 5'-diphospho)-2-C-methyl-D-erythritol. 2-C-Methyl-D-erythritol 4-phosphate + CTP <=> 4-(Cytidine 5'-diphospho)-2-C-methyl-D-erythritol + Diphosphate (R05633, EC 2.7.7.60). Catalysed by 2-C-methyl-D-erythritol 4-phosphate cytidylyltransferase: C2U39_03735.
(4) 4-(Cytidine 5'-diphospho)-2-C-methyl-D-erythritol <=> 2-Phospho-4-(cytidine 5'-diphospho)-2-C-methyl-D-erythritol. 4-(Cytidine 5'-diphospho)-2-C-methyl-D-erythritol + ATP <=> 2-Phospho-4-(cytidine 5'-diphospho)-2-C-methyl-D-erythritol + ADP (R05634, EC 2.7.1.148). Catalysed by 4-diphosphocytidyl-2-C-methyl-D-erythritol kinase: C2U39_06170.
(5) 2-Phospho-4-(cytidine 5'-diphospho)-2-C-methyl-D-erythritol <=> 2-C-Methyl-D-erythritol 2,4-cyclodiphosphate. 2-Phospho-4-(cytidine 5'-diphospho)-2-C-methyl-D-erythritol <=> 2-C-Methyl-D-erythritol 2,4-cyclodiphosphate + CMP (R05637, EC 4.6.1.12). Catalysed by 2-C-methyl-D-erythritol 2,4-cyclodiphosphate synthase: C2U39_03740.
(6) 2-C-Methyl-D-erythritol 2,4-cyclodiphosphate <=> 1-Hydroxy-2-methyl-2-butenyl 4-diphosphate. 2-C-Methyl-D-erythritol 2,4-cyclodiphosphate + 2 Reduced ferredoxin <=> 1-Hydroxy-2-methyl-2-butenyl 4-diphosphate + H2O + 2 Oxidized ferredoxin (R08689, EC 1.17.7.1). Catalysed by (E)-4-hydroxy-3-methylbut-2-enyl-diphosphate synthase: C2U39_12635. Alternatively: 1-Hydroxy-2-methyl-2-butenyl 4-diphosphate + H2O + Oxidized flavodoxin <=> 2-C-Methyl-D-erythritol 2,4-cyclodiphosphate + Reduced flavodoxin (R10859, EC 1.17.7.3). Catalysed by (E)-4-hydroxy-3-methylbut-2-enyl-diphosphate synthase: C2U39_12635.
(7) 1-Hydroxy-2-methyl-2-butenyl 4-diphosphate <=> Isopentenyl diphosphate. 1-Hydroxy-2-methyl-2-butenyl 4-diphosphate + 2 Reduced ferredoxin + 2 H+ <=> Isopentenyl diphosphate + 2 Oxidized ferredoxin + H2O (R05884, EC 1.17.7.4). Catalysed by 4-hydroxy-3-methylbut-2-en-1-yl diphosphate reductase: C2U39_19150.
(8) Isopentenyl diphosphate <=> Dimethylallyl diphosphate. Reaction R01123. No gene is listed for this step.

Pimeloyl-ACP biosynthesis, BioC-BioH pathway, malonyl-ACP => pimeloyl-ACP (module M00572, partly present):
(1) Malonyl-[acyl-carrier protein] <=> Malonyl-[acp] methyl ester. S-Adenosyl-L-methionine + Malonyl-[acyl-carrier protein] <=> S-Adenosyl-L-homocysteine + Malonyl-[acp] methyl ester (R09543, EC 2.1.1.197). Catalysed by malonyl-CoA O-methyltransferase: bioC (C2U39_07010).
(2) Malonyl-[acp] methyl ester <=> 3-Ketoglutaryl-[acp] methyl ester. Malonyl-[acp] methyl ester + Malonyl-[acyl-carrier protein] <=> 3-Ketoglutaryl-[acp] methyl ester + CO2 + Acyl-carrier protein (R10115, EC 2.3.1.179, 2.3.1.41). Catalysed by 3-oxoacyl-[acyl-carrier-protein] synthase I: C2U39_09345; 3-oxoacyl-[acyl-carrier-protein] synthase II: C2U39_10935.
(3) 3-Ketoglutaryl-[acp] methyl ester <=> 3-Hydroxyglutaryl-[acp] methyl ester. 3-Ketoglutaryl-[acp] methyl ester + NADPH + H+ <=> 3-Hydroxyglutaryl-[acp] methyl ester + NADP+ (R10116, EC 1.1.1.100). Catalysed by 3-oxoacyl-[acyl-carrier protein] reductase: fabG.
(4) 3-Hydroxyglutaryl-[acp] methyl ester <=> Enoylglutaryl-[acp] methyl ester. 3-Hydroxyglutaryl-[acp] methyl ester <=> Enoylglutaryl-[acp] methyl ester + H2O (R10117, EC 4.2.1.59). Catalysed by 3-hydroxyacyl-[acyl-carrier-protein] dehydratase: fabZ.
(5) Enoylglutaryl-[acp] methyl ester <=> Glutaryl-[acp] methyl ester. Reaction R10118. No gene is listed for this step.
(6) Glutaryl-[acp] methyl ester <=> 3-Ketopimeloyl-[acp] methyl ester. Glutaryl-[acp] methyl ester + Malonyl-[acyl-carrier protein] <=> 3-Ketopimeloyl-[acp] methyl ester + CO2 + Acyl-carrier protein (R10119, EC 2.3.1.179, 2.3.1.41). Catalysed by 3-oxoacyl-[acyl-carrier-protein] synthase I: C2U39_09345; 3-oxoacyl-[acyl-carrier-protein] synthase II: C2U39_10935.
(7) 3-Ketopimeloyl-[acp] methyl ester <=> 3-Hydroxypimeloyl-[acp] methyl ester. 3-Ketopimeloyl-[acp] methyl ester + NADPH + H+ <=> 3-Hydroxypimeloyl-[acp] methyl ester + NADP+ (R10120, EC 1.1.1.100). Catalysed by 3-oxoacyl-[acyl-carrier protein] reductase: fabG.
(8) 3-Hydroxypimeloyl-[acp] methyl ester <=> Enoylpimeloyl-[acp] methyl ester. 3-Hydroxypimeloyl-[acp] methyl ester <=> Enoylpimeloyl-[acp] methyl ester + H2O (R10121, EC 4.2.1.59). Catalysed by 3-hydroxyacyl-[acyl-carrier-protein] dehydratase: fabZ.
(9) Enoylpimeloyl-[acp] methyl ester <=> Pimeloyl-[acyl-carrier protein] methyl ester. Reaction R10122. No gene is listed for this step.
(10) Pimeloyl-[acyl-carrier protein] methyl ester <=> Pimeloyl-[acyl-carrier protein]. Pimeloyl-[acyl-carrier protein] methyl ester + H2O <=> Pimeloyl-[acyl-carrier protein] + Methanol (R09725, EC 3.1.1.85). Catalysed by pimeloyl-[acyl-carrier protein] methyl ester esterase: bioH (C2U39_00735).

Pentose phosphate pathway (Pentose phosphate cycle) (module M00004, partly present):
(1) beta-D-Glucose 6-phosphate <=> D-Glucono-1,5-lactone 6-phosphate. Reaction R02736 or R10907. No gene is listed for this step.
(2) D-Glucono-1,5-lactone 6-phosphate <=> 6-Phospho-D-gluconate. D-Glucono-1,5-lactone 6-phosphate + H2O <=> 6-Phospho-D-gluconate (R02035, EC 3.1.1.31). Catalysed by 6-phosphogluconolactonase: C2U39_15130.
(3) 6-Phospho-D-gluconate <=> D-Ribulose 5-phosphate. Reaction R01528 or R10221. No gene is listed for this step.
(4) D-Ribulose 5-phosphate <=> D-Xylulose 5-phosphate. Reaction R01529 (C2U39_05860), as in step 4 of module M00007.
(5) From the product of step 3: D-Ribulose 5-phosphate <=> D-Ribose 5-phosphate. Reaction R01056. No gene is listed for this step.
(6) D-Ribose 5-phosphate + D-Xylulose 5-phosphate <=> Sedoheptulose 7-phosphate + D-Glyceraldehyde 3-phosphate. Reaction R01641 (tkt), as in step 3 of module M00007.
(7) Sedoheptulose 7-phosphate + D-Glyceraldehyde 3-phosphate <=> D-Erythrose 4-phosphate + D-Fructose 6-phosphate. Reaction R08575 (tal), as in step 2 of module M00007.
(8) D-Erythrose 4-phosphate + D-Xylulose 5-phosphate <=> D-Fructose 6-phosphate + D-Glyceraldehyde 3-phosphate. Reaction R01067 (tkt), as in step 1 of module M00007.
(9) D-Fructose 6-phosphate <=> alpha-D-Glucose 6-phosphate. Reaction R13199 (C2U39_21110), as in step 2 of module M00001.
(10) alpha-D-Glucose 6-phosphate <=> beta-D-Glucose 6-phosphate (R02739, EC 5.1.3.15, 5.3.1.9). Catalysed by glucose-6-phosphate 1-epimerase: C2U39_18520; glucose-6-phosphate isomerase: C2U39_21110.

PreQ1 biosynthesis, GTP => 7-Aminomethyl-7-deazaguanine (module M00988, partly present):
(1) GTP <=> Formamidopyrimidine nucleoside triphosphate. Reaction R00428 (C2U39_07550), as in step 1 of module M00126.
(2) Formamidopyrimidine nucleoside triphosphate <=> 2,5-Diaminopyrimidine nucleoside triphosphate. Reaction R05046 (C2U39_07550), as in step 2 of module M00126.
(3) 2,5-Diaminopyrimidine nucleoside triphosphate <=> 2,5-Diamino-6-(5'-triphosphoryl-3',4'-trihydroxy-2'-oxopentyl)-amino-4-oxopyrimidine. Reaction R05048 (C2U39_07550), as in step 3 of module M00126.
(4) 2,5-Diamino-6-(5'-triphosphoryl-3',4'-trihydroxy-2'-oxopentyl)-amino-4-oxopyrimidine <=> 7,8-Dihydroneopterin 3'-triphosphate. Reaction R04639 (C2U39_07550), as in step 4 of module M00126.
(5) 7,8-Dihydroneopterin 3'-triphosphate <=> 6-Carboxy-5,6,7,8-tetrahydropterin. Reaction R09959. No gene is listed for this step.
(6) 6-Carboxy-5,6,7,8-tetrahydropterin <=> 7-Carboxy-7-carbaguanine. 6-Carboxy-5,6,7,8-tetrahydropterin <=> 7-Carboxy-7-carbaguanine + Ammonia (R10002, EC 4.3.99.3). Catalysed by 7-carboxy-7-deazaguanine synthase: C2U39_12360.
(7) 7-Carboxy-7-carbaguanine <=> 7-Cyano-7-carbaguanine. 2 ATP + Ammonia + 7-Carboxy-7-carbaguanine <=> 2 AMP + 2 Diphosphate + 7-Cyano-7-carbaguanine (R09978, EC 6.3.4.20). Catalysed by 7-cyano-7-deazaguanine synthase: C2U39_12365.
(8) 7-Cyano-7-carbaguanine <=> 7-Aminomethyl-7-carbaguanine. 7-Aminomethyl-7-carbaguanine + 2 NADP+ <=> 7-Cyano-7-carbaguanine + 2 NADPH + 2 H+ (R07605, EC 1.7.1.13). Catalysed by 7-cyano-7-deazaguanine reductase: C2U39_16675.

Formaldehyde assimilation, serine pathway (module M00346, partly present):
(1) Glycine <=> L-Serine. 5,10-Methylenetetrahydrofolate + Glycine + H2O <=> Tetrahydrofolate + L-Serine (R00945, EC 2.1.2.1). Catalysed by glycine hydroxymethyltransferase: glyA (C2U39_05185).
(2) L-Serine <=> Hydroxypyruvate. Reaction R00588. No gene is listed for this step.
(3) Hydroxypyruvate <=> D-Glycerate. D-Glycerate + NAD+ <=> Hydroxypyruvate + NADH + H+ (R01388, EC 1.1.1.29). Catalysed by glycerate dehydrogenase: C2U39_05610.
(4) D-Glycerate <=> 2-Phospho-D-glycerate. D-Glycerate + ATP <=> 2-Phospho-D-glycerate + ADP (R08572, EC 2.7.1.165). Catalysed by glycerate 2-kinase: C2U39_19375.
(5) 2-Phospho-D-glycerate <=> Phosphoenolpyruvate. Reaction R00658 (C2U39_03725), as in step 9 of module M00001.
(6) Phosphoenolpyruvate <=> Oxaloacetate. Reaction R00345 (C2U39_03395), as in step 3 of module M00173.
(7) Oxaloacetate <=> (S)-Malate. Reaction R00342 (C2U39_19290), as in step 10 of module M00009.
(8) (S)-Malate <=> L-Malyl-CoA. Reaction R01256. No gene is listed for this step.
(9) L-Malyl-CoA <=> Glyoxylate. Reaction R00473. No gene is listed for this step.
